AH_model (Danielmoraisg/Master-degree): Pantothenate and CoA biosynthesis
Organism: an organism or community that the file does not name
10 reactions and 8 genes.

1. R03018 C3 (ATP+Pantothenate=>ADP+D-4'-Phosphopantothenate) (aacji), EC 2.7.1.33
   C00864_Pantothenate + C00002_ATP → C03492_D-4'-Phosphopantothenate + C00008_ADP  (cytoplasmic)
   Genes: CAB1_KLULA_KLLA0C00869g

2. R04230 C3 (ATP+D-4'-Phosphopantothenate+L-Cysteine=>AMP+Diphosphate+(R)-4'-Phosphopantothenoyl-L-cysteine) (aadbi), EC 6.3.2.5
   C00002_ATP + C00097_L-Cysteine + C03492_D-4'-Phosphopantothenate → C00013_Diphosphate + C00020_AMP + C04352_(R)-4'-Phosphopantothenoyl-L-cysteine  (cytoplasmic)
   Genes: CAB2_KLULA_KLLA0E08757g

3. R03269 C3 ((R)-4'-Phosphopantothenoyl-L-cysteine=>Pantetheine4'-phosphate+CO2) (aaceh), EC 4.1.1.36
   C04352_(R)-4'-Phosphopantothenoyl-L-cysteine → C00011 + C01134_Pantetheine 4'-phosphate  (cytoplasmic)
   Genes: CAB3_KLLA0E18349g

4. R03035 C3 (ATP+Pantetheine4'-phosphate=>Diphosphate+Dephospho-CoA) (abgaf), EC 2.7.7.3
   C01134_Pantetheine 4'-phosphate + C00002_ATP → C00882_Dephospho-CoA + C00013_Diphosphate  (cytoplasmic)
   Genes: CAB4_KLLA0C14003g

5. R00130 C3 (ATP+Dephospho-CoA=>ADP+CoA) (aaicb), EC 2.7.1.24
   C00002_ATP + C00882_Dephospho-CoA → C00010_CoA + C00008_ADP  (cytoplasmic)
   Genes: CAB5_KLULA_KLLA0D18711g

6. R01625 C3 (CoA+Apo-[acyl-carrier-protein]=>Adenosine3',5'-bisphosphate+Acyl-carrierprotein) (abefg), EC 2.7.8.7
   C00010_CoA + C03688_Apo-[acyl-carrier-protein] → C00054_Adenosine 3',5'-bisphosphate + C00229_Acyl-carrier protein  (cytoplasmic)

7. R03036 C3 (Dephospho-CoA+H2O=>Pantetheine4'-phosphate+AMP) (aajdg), EC 3.6.1.9
   C00001 + C00882_Dephospho-CoA → C00020_AMP + C01134_Pantetheine 4'-phosphate  (cytoplasmic)
   Genes: NPP1_KLULA_KLLA0A11374g

8. R04231 C3 (CTP+D-4'-Phosphopantothenate+L-Cysteine=>CMP+Diphosphate+(R)-4'-Phosphopantothenoyl-L-cysteine) (aadca), EC 6.3.2.5
   C00063_CTP + C00097_L-Cysteine + C03492_D-4'-Phosphopantothenate → C00013_Diphosphate + C00055_CMP + C04352_(R)-4'-Phosphopantothenoyl-L-cysteine  (cytoplasmic)
   Genes: CAB2_KLULA_KLLA0E08757g

9. R02472 C3 ((R)-Pantoate+NADP+<=>2-Dehydropantoate+NADPH+H+) (aaiei), EC 1.1.1.169
   C00522_(R)-Pantoate + C00006_NADP+ ⇌ C00966_2-Dehydropantoate + C00005_NADPH + C00080_H+  (cytoplasmic)
   Genes: PAN5_KLULA_KLLA0C14674g

10. R01226 C4 (5,10-Methylenetetrahydrofolate+3-Methyl-2-oxobutanoicacid+H2O=>Tetrahydrofolate+2-Dehydropantoate) (abdbh), EC 2.1.2.11
   C00001 + C00143_5,10-Methylenetetrahydrofolate + C00141_3-Methyl-2-oxobutanoic acid → C00966_2-Dehydropantoate + C00101_Tetrahydrofolate  (mitochondrial)
   Genes: ECM31_KLULA_KLLA0E24399g

Genes: CAB3_KLLA0E18349g, CAB1_KLULA_KLLA0C00869g, CAB2_KLULA_KLLA0E08757g, CAB5_KLULA_KLLA0D18711g, PAN5_KLULA_KLLA0C14674g, NPP1_KLULA_KLLA0A11374g, ECM31_KLULA_KLLA0E24399g, CAB4_KLLA0C14003g